Transport, Outer Membrane in an organism or community that the file does not name
Subsystem of B_obeum (behzadk/ParaGEM), a genome-scale metabolic model of an organism or community that the file does not name. It holds 9 reactions and 1 gene.
The model file names no subsystems; reactions are grouped by the subsystem or pathway that their identifiers have in BiGG, VMH, KEGG or MetaCyc, so a group may be only a fragment of its pathway.

reaction | equation | compartment | EC | gene rule | PMID
3-methylbutanoic acid transport via diffusion (extracellular to periplasm) | 3-Methylbutanoic acid [extracellular space] ⇌ 3-Methylbutanoic acid [periplasm] | several | - | EDM85997_1 | -
Butanol transport via diffusion (extracellular to periplasm) | Butanol [extracellular space] ⇌ Butanol [periplasm] | several | - | EDM85997_1 | -
Cromate transport via diffusion (extracellular to periplasm) | Chromate [extracellular space] ⇌ Chromate [periplasm] | several | - | EDM85997_1 | -
Fatty acid (dodecanoate) transport via facilitated irreversible diffusion (extracellular to periplasm) | Dodecanoate (n-C12:0) [extracellular space] → Dodecanoate (n-C12:0) [periplasm] | several | - | - | -
Guanine transport via diffusion (extracellular to periplasm) | Guanine [extracellular space] ⇌ Guanine [periplasm] | several | - | EDM85997_1 | -
Oxalate:Formate antiporter (extracellular to periplasm) | Oxalate [extracellular space] ⇌ Oxalate [periplasm] | several | - | EDM85997_1 | -
Protoheme transport irreversible out via diffusion (periplasm to extracellular) | Protoheme [periplasm] → Protoheme [extracellular space] | several | - | - | -
Toluene  outer membrane porin transport | Toluene [extracellular space] ⇌ Toluene [periplasm] | several | - | EDM85997_1 | -
Tetradecanoate transport via facilitated irreversible diffusion (extracellular to periplasm) | Tetradecanoate (n-C14:0) [extracellular space] → Tetradecanoate (n-C14:0) [periplasm] | several | - | - | -